EMBL GEMs Anaerobacillus macyae DSM 16346: Lipids
Organism: Anaerobacillus macyae DSM 16346
7 reactions and 13 genes.
The model file names no subsystems; reactions are grouped by the subsystem or pathway that their identifiers have in BiGG, VMH, KEGG or MetaCyc, so a group may be only a fragment of its pathway.

1. Acetyl CoA C acyltransferase  decanoyl CoA, EC 2.3.1.16
   Acetyl-CoA + Decanoyl CoA <-> 3-Oxododecanoyl-CoA + CoA  (cytosol)
   Genes: PQ475_RS17515 [WP_048311912_1]

2. Acetyl CoA C acyltransferase  dodecanoyl CoA
   Acetyl-CoA + Dodecanoyl CoA n C120CoA <-> 3-Oxotetradecanoyl-CoA + CoA  (cytosol)
   Genes: PQ475_RS17515 [WP_048311912_1]

3. Acyl CoA dehydrogenase  2 methylbutnoyl CoA, EC 1.3.99.2
   O2 + 2 2-Methylbutanoyl-CoA -> 2 H2O + 2 Trans-2-Methylbut-2-enoyl-CoA  (cytosol)
   Genes: PQ475_RS14495 [WP_048308855_1] or WP_048310832.1 or PQ475_RS17510 [WP_048311913_1]

4. Acyl CoA dehydrogenase  decanoyl CoA, EC 1.1.1, 1.3.99.3
   NAD+ + Decanoyl CoA <-> Trans-Dec-2-enoyl-CoA + H+ + NADH  (cytosol)
   Genes: PQ475_RS20575 [WP_048311335_1] or PQ475_RS20570 [WP_048311336_1]

5. Acyl CoA dehydrogenase  dodecanoyl CoA
   NAD+ + Dodecanoyl CoA n C120CoA <-> H+ + NADH + Trans Dodec 2 enoyl CoA  (cytosol)
   Genes: PQ475_RS20575 [WP_048311335_1] or PQ475_RS20570 [WP_048311336_1]

6. 3 hydroxyacyl CoA dehydrogenase
   NAD+ + 3-Hydroxy-2-methylpropanoate -> H+ + NADH + S Methylmalonate semialdehyde  (cytosol)
   Genes: PQ475_RS17520 [WP_048311911_1]

7. B-ketoacyl synthetase (n-C14:0), EC 2.3.1.41
   Acetyl-CoA + 17 H+ + 6 Malonyl-CoA + 12 NADPH -> 6 CO2 + 7 CoA + 5 H2O + 12 NADP+ + Tetradecanoate (n-C14:0)  (cytosol)
   Genes: fabL [WP_048309134_1] and PQ475_RS12585 [WP_048309186_1] and fabG [WP_048309825_1] and fabD [WP_048309826_1] and fabF [WP_048310061_1] and fabZ [WP_048311393_1]